One subsystem of Path2Models BMID000000142433, a genome-scale metabolic model of Coprococcus sp. ART55/1: 9 reactions and 9 genes.
The model assigns no subsystems; reactions are grouped by the KEGG pathway of their KEGG reaction, so a group may be only a fragment of its pathway. Arrows are two-way because the pipeline did not curate directions.

- H2O + cis-aconitate(3-) <=> isocitrate(3-) in the intracellular. isocitrate hydro-lyase (cis-aconitate-forming) (EC 4.2.1.3), encoded by CCU_01440.
- H2O + cis-aconitate(3-) <=> citrate in the intracellular. citrate hydro-lyase (cis-aconitate-forming) (EC 4.2.1.3, 4.2.1.4), encoded by CCU_01440.
- H2O + acetyl-CoA(4-) + oxaloacetate <=> H(+) + CoA + citrate in the intracellular. acetyl-CoA:oxaloacetate C-acetyltransferase (thioester-hydrolysing) (EC 2.3.3.1, 2.3.3.3, 4.1.3.7), encoded by CCU_08620.
- H(+) + L-glutamine zwitterion + ADP + phosphate <=> NH4(+) + ATP + L-glutamate in the intracellular. L-Glutamate:ammonia ligase (ADP-forming) (EC 6.3.1.2), encoded by CCU_03190 or CCU_29210.
- H(+) + NADH(2-) + glycolaldehyde <=> ethylene glycol + NAD(+) in the intracellular. 1,2-Ethanediol:NAD+ oxidoreductase (EC 1.1.1.77), encoded by CCU_18150.
- H2O + 2-phosphonatoglycolate(3-) <=> glycolate + phosphate in the intracellular. 2-Phosphoglycolate phosphohydrolase (EC 3.1.3.18), encoded by CCU_05090 or CCU_20520.
- H2O + crotonoyl-CoA(4-) <=> (R)-3-hydroxybutanoyl-CoA(4-) in the intracellular. (3R)-3-Hydroxybutanoyl-CoA hydro-lyase (EC 1.1.1.36, 4.2.1.55), encoded by CCU_27780.
- (6R)-5,10-methylenetetrahydrofolate + H2O + glycine <=> L-serine + (6S)-5,6,7,8-tetrahydrofolate in the intracellular. 5,10-Methylenetetrahydrofolate:glycine hydroxymethyltransferase (EC 2.1.2.1), encoded by CCU_12840.
- L-serine + glyoxylate <=> glycine + 3-hydroxypyruvate in the intracellular. L-Serine:glyoxylate aminotransferase (EC 2.6.1.45), encoded by CCU_12840.

Genes: CCU_01440, CCU_08620, CCU_03190, CCU_29210, CCU_12840, CCU_18150, CCU_05090, CCU_20520, CCU_27780

Subsystem: Glyoxylate and dicarboxylate metabolism